Reactions with no subsystem in Salmonella enterica subsp. enterica serovar Typhi str. P-stx-12 (part 5 of 6)
Subsystem of Path2Models BMID000000141630, a genome-scale metabolic model of Salmonella enterica subsp. enterica serovar Typhi str. P-stx-12. It holds 889 reactions and 577 genes.

- NADH(2-) + 3-ammonio-2-oxopropyl phosphate(1-) + CO(2) ⇌ 4-(phosphonooxy)-L-threonine + NAD(+) in the intracellular. 4-(phosphonooxy)threonine:NAD oxidoreductase (EC 1.1.1.262), encoded by MetaCyc_GH9O_115_MONOMER or MetaCyc_GH9O_201_MONOMER.
- H(+) + NADH(2-) + 3-oxo-fatty acyl-CoA(4-) ⇌ a (3S)-3-hydroxyacyl-CoA + NAD(+) in the intracellular. MNXR61444_i (EC 1.1.1.211, 1.1.1.35), encoded by MetaCyc_GH9O_4929_MONOMER.
- H2O + a trans-2-enoyl-CoA ⇌ a (3S)-3-hydroxyacyl-CoA in the intracellular. MNXR20333_i (EC 4.2.1.17, 4.2.1.74), encoded by MetaCyc_GH9O_577_MONOMER.
- a (3R)-3-hydroxyacyl-CoA ⇌ a (3S)-3-hydroxyacyl-CoA in the intracellular. MNXR20609_i (EC 5.1.2.3), encoded by MetaCyc_GH9O_4929_MONOMER.
- H(+) + NADH(2-) + an [apo BCAA dehydrogenase E2 protein] N6-lipoyl-L-lysine ⇌ an [apo BCAA dehydrogenase E2 protein] N6-dihydrolipoyl-L-lysine + NAD(+) in the intracellular. MNXR22918_i (EC 1.8.1.4), encoded by MetaCyc_GH9O_191_MONOMER.
- H(+) + NADH(2-) + a [lipoyl-carrier protein] N6-lipoyl-L-lysine ⇌ a [lipoyl-carrier protein] N6-dihydrolipoyl-L-lysine + NAD(+) in the intracellular. MNXR61473_i (EC 1.8.1.4), encoded by MetaCyc_GH9O_191_MONOMER.
- NAD(+) ⇌ cyclic ADP-ribose: C15H20N5O13P2 + nicotinamide in the intracellular. RXN-13872, no gene assigned.
- cyclic ADP-ribose: C15H20N5O13P2 + H2O ⇌ ADP-D-ribose + H(+) in the intracellular. RXN-13873, no gene assigned.
- H(+) + NADH(2-) + lipoamide ⇌ (R)-dihydrolipoamide + NAD(+) in the intracellular. Dihydrolipoamide:NAD+ oxidoreductase (EC 1.8.1.4), encoded by MetaCyc_GH9O_191_MONOMER.
- H(+) + NADH(2-) + 3-[(3aS,4S,5R,7aS)-5-hydroxy-7a-methyl-1-oxo-octahydro-1H-inden-4-yl]-3-oxopropanoyl-CoA ⇌ NAD(+) + 3-[(3aS,4S,5R,7aS)-5-hydroxy-7a-methyl-1-oxo-octahydro-1H-inden-4-yl]-3-hydroxypropanoyl-CoA in the intracellular. MNXR22345_i (EC 1.1.1.35), no gene assigned.
- H2O + (2E)-3-[(3aS,4S,5R,7aS)-5-hydroxy-7a-methyl-1-oxo-octahydro-1H-inden-4-yl]prop-2-enoyl-CoA ⇌ 3-[(3aS,4S,5R,7aS)-5-hydroxy-7a-methyl-1-oxo-octahydro-1H-inden-4-yl]-3-hydroxypropanoyl-CoA in the intracellular. MNXR22344_i (EC 4.2.1.-), no gene assigned.
- H(+) + NADH(2-) + acetyl-CoA(4-) + acetaldehyde ⇌ CoA + acetoin + NAD(+) in the intracellular. acetyl-CoA:acetoin O-acetyltransferase (EC 2.3.1.190), encoded by MetaCyc_GH9O_845_MONOMER.
- 2 H(+) + NADH(2-) + 5-chlorosalicylate + dioxygen ⇌ CO(2) + H2O + 4-chlorocatechol + NAD(+) in the intracellular. MNXR24085_i (EC 1.14.13.1), encoded by MetaCyc_GH9O_839_MONOMER.
- 2 H(+) + NADH(2-) + 4-chlorosalicylate + dioxygen ⇌ CO(2) + H2O + 4-chlorocatechol + NAD(+) in the intracellular. MNXR24084_i (EC 1.14.13.1), encoded by MetaCyc_GH9O_839_MONOMER.
- CO(2) + a 3-oxo-myristoyl-[acp] + holo-[acyl-carrier protein] ⇌ a dodecanoyl-[acp] + a malonyl-[acp] in the intracellular. MNXR37884_i (EC 2.3.1.41), no gene assigned.
- CO(2) + a 3-oxo-dodecanoyl-[acp] + holo-[acyl-carrier protein] ⇌ a decanoyl-[acp] + a malonyl-[acp] in the intracellular. MNXR37883_i (EC 2.3.1.41), no gene assigned.
- CO(2) + a 3-oxo-octanoyl-[acp] + holo-[acyl-carrier protein] ⇌ a malonyl-[acp] + a hexanoyl-[acp] in the intracellular. MNXR37881_i (EC 2.3.1.41), no gene assigned.
- a 3-oxo-cis-Δ7-tetradecenoyl-[acp] + CO(2) + holo-[acyl-carrier protein] ⇌ a cis-Δ5-dodecenoyl-[acp] + a malonyl-[acp] in the intracellular. MNXR37315_i (EC 2.3.1.41), no gene assigned.
- H(+) + a trans-Δ3-cis-Δ5-dodecenoyl-[acp] + NADPH ⇌ a cis-Δ5-dodecenoyl-[acp] + NADP(+) in the intracellular. MNXR24132_i (EC 1.3.1.10), no gene assigned.
- H(+) + NADPH + precorrin-6A ⇌ NADP(+) + precorrin-6B in the intracellular. MNXR32099_i (EC 1.3.1.54), encoded by MetaCyc_GH9O_1077_MONOMER.
- H(+) + 2 nitrate + NADP(+) ⇌ 2 nitric oxide + 2 dioxygen + NADPH in the intracellular. nitric oxide, NADPH2:oxygen oxidoreductase (EC 1.14.12.17), encoded by MetaCyc_GH9O_371_MONOMER.
- H2O + 2 an oxidized pseudoazurin + dinitrogen oxide ⇌ 2 H(+) + a reduced pseudoazurin + 2 nitric oxide in the intracellular. MNXR22275_i (EC 1.7.9.-), encoded by MetaCyc_GH9O_3524_MONOMER.
- H2O + 2 ferricytochrome c + dinitrogen oxide ⇌ 2 H(+) + 2 a reduced c-type cytochrome + 2 nitric oxide in the intracellular. MNXR62050_i (EC 1.7.2.5), encoded by MetaCyc_GH9O_3523_MONOMER or MetaCyc_GH9O_3524_MONOMER.
- (S)-lactate + 2 ferricytochrome c ⇌ 2 a reduced c-type cytochrome + pyruvate in the intracellular. MNXR61999_i (EC 1.1.2.3), encoded by MetaCyc_GH9O_4579_MONOMER.
- 3 H(+) + a reduced c-type cytochrome + nitric oxide ⇌ ferricytochrome c + hydroxylamine in the intracellular. MNXR63083_i (EC 1.7.2.-), no gene assigned.
- 2 H2O + 4 ferricytochrome c ⇌ 4 a reduced c-type cytochrome + dioxygen in the intracellular. MNXR61914_i (EC 1.9.3.1), no gene assigned.
- H2O + 2 ferricytochrome c + dinitrogen ⇌ 2 H(+) + 2 a reduced c-type cytochrome + dinitrogen oxide in the intracellular. MNXR62554_i (EC 1.7.2.4), no gene assigned.
- 7 H(+) + nitrite + 6 a reduced c-type cytochrome ⇌ NH4(+) + 2 H2O + 6 ferricytochrome c in the intracellular. MNXR61471_i (EC 1.7.2.2), encoded by MetaCyc_GH9O_4314_MONOMER.
- H2O + nitric oxide + ferricytochrome c ⇌ 2 H(+) + nitrite + a reduced c-type cytochrome in the intracellular. MNXR62051_i (EC 1.7.2.1), encoded by MetaCyc_GH9O_4314_MONOMER.
- nitrite + ferricytochrome ⇌ nitrate + ferrocytochrome in the intracellular. MNXR62049_i (EC 1.9.6.1), encoded by MetaCyc_GH9O_731_MONOMER.
- 7 H(+) + nitrite + 6 a reduced cytochrome c552 ⇌ 6 an oxidized cytochrome c552 + NH4(+) + 2 H2O in the intracellular. MNXR24220_i (EC 1.7.2.2), encoded by MetaCyc_GH9O_4314_MONOMER or MetaCyc_GH9O_5266_MONOMER.
- H(+) + NH4(+) ⇌ NH4(+) in the intracellular. MNXR24226_i, no gene assigned.
- H(+) + diphosphate(3-) + N-acetylmuramoyl-L-alanyl-D-isoglutaminyl-N-(β-D-asparaginyl)-L-lysyl-D-alanyl-D-alanine-diphosphoundecaprenyl-N-acetylglucosamine + AMP ⇌ N-acetylmuramoyl-L-alanyl-D-isoglutaminyl-N-(β-D-asparatyl)-L-lysyl-D-alanyl-D-alanine-diphosphoundecaprenyl-N-acetylglucosamine + NH4(+) + ATP in the intracellular. MNXR21397_i (EC 6.3.1.-), encoded by MetaCyc_GH9O_4811_MONOMER.
- pyrazinecarboxamide + H2O ⇌ pyrazine-2-carboxylate + NH4(+) in the intracellular. MNXR57681_i (EC 3.5.1.-, 3.5.1.19), encoded by MetaCyc_GH9O_2048_MONOMER.
- 4 H(+) + H2O + 4 porphobilinogen(1-) ⇌ 4 H(+) + 4 NH4(+) + hydroxymethylbilane in the intracellular. MNXR37222_i (EC 2.5.1.61), encoded by MetaCyc_GH9O_4876_MONOMER.
- H2O + uroporphyrinogen III(8-) ⇌ hydroxymethylbilane in the intracellular. MNXR32575_i (EC 4.2.1.75), encoded by MetaCyc_GH9O_4875_MONOMER.
- H2O + [tRNAArg2]-adenosine34 ⇌ NH4(+) + [tRNAArg2]-inosine34 in the intracellular. MNXR24109_i (EC 3.5.4.-), encoded by MetaCyc_GH9O_356_MONOMER.
- 2 H(+) + H2O + dioxygen + 4-Imidazolone-5-propanoate ⇌ NH4(+) + formate + 4-oxoglutaramate in the intracellular. MNXR63351_i, no gene assigned.
- H2O + 4-deoxy-4-formamido-α-L-arabinopyranosyl ditrans,octacis-undecaprenyl phosphate ⇌ 4-amino-4-deoxy-alpha-L-arabinopyranosyl ditrans,octacis-undecaprenyl phosphate + formate in the intracellular. MNXR37985_i, no gene assigned.
- 2 4-amino-4-deoxy-alpha-L-arabinopyranosyl ditrans,octacis-undecaprenyl phosphate + Kdo2-lipid A(6-) ⇌ (beta-L-Ara4N)2-(KDO)2-lipid A(2-) + 2 ditrans,octacis-undecaprenyl phosphate in the intracellular. MNXR63857_i (EC 2.4.2.43), encoded by MetaCyc_GH9O_678_MONOMER.
- UDP + 4-deoxy-4-formamido-α-L-arabinopyranosyl ditrans,octacis-undecaprenyl phosphate ⇌ UDP-4-deoxy-4-formamido-beta-L-arabinose + ditrans,octacis-undecaprenyl phosphate in the intracellular. MNXR63867_i (EC 2.7.8.30), encoded by MetaCyc_GH9O_681_MONOMER.
- H(+) + N(2)-formyl-N(1)-(5-phospho-D-ribosyl)glycinamide(2-) + ADP + phosphate ⇌ ATP + formate + N(1)-(5-phospho-D-ribosyl)glycinamide(1-) in the intracellular. glycinamide ribonucleotide transformylase (EC 2.1.2.-), encoded by MetaCyc_GH9O_442_MONOMER or MetaCyc_GH9O_1284_MONOMER.
- H2O + formyl-isoglutamine ⇌ formate + L-isoglutamine in the intracellular. MNXR22864_i, no gene assigned.
- H2O + octadecanal ⇌ H(+) + heptadecane + formate in the intracellular. MNXR62898_i (EC 4.1.99.-), no gene assigned.
- H2O + heptadecane + formate + 2 NADP(+) ⇌ H(+) + octadecanal + dioxygen + 2 NADPH in the intracellular. Octadecanal alkane-lyase (EC 4.1.99.5), no gene assigned.
- H(+) + NADPH + a stearoyl-[acp] ⇌ octadecanal + NADP(+) + holo-[acyl-carrier protein] in the intracellular. MNXR62451_i (EC 1.2.1.80), no gene assigned.
- diphosphate(3-) + AMP + a palmitoyl-[acp] ⇌ palmitate + ATP + holo-[acyl-carrier protein] in the intracellular. MNXR62885_i (EC 6.2.1.20), no gene assigned.
- a palmitoyl-[acp] + a malonyl-[acp] ⇌ a 3-oxo-stearoyl-[acp] + CO(2) + holo-[acyl-carrier protein] in the intracellular. RXN3O-1803, no gene assigned.
- stearate + ATP + holo-[acyl-carrier protein] ⇌ diphosphate(3-) + AMP + a stearoyl-[acp] in the intracellular. MNXR62886_i (EC 6.2.1.20), no gene assigned.
- diphosphate(3-) + AMP + a tRNA 2-thiouridine34 + a [TusE sulfur carrier protein]-L-cysteine ⇌ a tRNA uridine34 + a [TusE sulfur carrier protein]-S-sulfanylcysteine + ATP in the intracellular. MNXR24126_i, encoded by MetaCyc_GH9O_2277_MONOMER.
- ATP + laurate + holo-[acyl-carrier protein] ⇌ diphosphate(3-) + AMP + a dodecanoyl-[acp] in the intracellular. MNXR54932_i (EC 6.2.1.20), encoded by MetaCyc_GH9O_3736_MONOMER.
- 2 H(+) + diphosphate(3-) + AMP + a [tRNAIle2]-2-lysidine34 ⇌ a [tRNAIle2]-cytidine34 + ATP + L-lysinium(1+) in the intracellular. MNXR63196_i (EC 6.3.4.19), encoded by MetaCyc_GH9O_300_MONOMER.
- 2 H(+) + 2-Methyl-4-amino-5-hydroxymethylpyrimidine diphosphate + 2-(2-carboxy-4-methylthiazol-5-yl)ethyl phosphate ⇌ diphosphate(3-) + CO(2) + thiamine(1+) monophosphate(2-) in the intracellular. MNXR62640_i (EC 2.5.1.3), encoded by MetaCyc_GH9O_5142_MONOMER.
- CO(2) + Cl(-) + protoanemonin ⇌ (2-chloro-5-oxo-2,5-dihydro-2-furyl)acetate in the intracellular. MNXR24053_i, no gene assigned.
- H2O + (2-chloro-5-oxo-2,5-dihydro-2-furyl)acetate ⇌ 2 H(+) + Cl(-) + maleylacetate in the intracellular. MNXR13050_i, no gene assigned.
- H(+) + 2,4-dinitrophenyl-S-glutathione + Cl(-) ⇌ 1-chloro-2,4-dinitrobenzene + glutathione in the intracellular. MNXR61974_i (EC 2.5.1.18), encoded by MetaCyc_GH9O_3912_MONOMER or MetaCyc_GH9O_4566_MONOMER.
- 3 H(+) + selenous acid + AMP + glutathione disulfide(2-) ⇌ 2 H(+) + adenosine 5'-phosphoselenate + 2 glutathione in the intracellular. MNXR62674_i (EC 1.8.4.9), no gene assigned.
- glutathione + intracellular S0 ⇌ S-sulfanylglutathionate(1-) in the intracellular. MNXR23095_i, no gene assigned.
- 2 H(+) + 2 S-sulfanylglutathionate(1-) ⇌ bisorganyltrisulfane + hydrogen sulfide in the intracellular. MNXR37333_i, no gene assigned.
- 2 glutathione + an oxidized glutaredoxin ⇌ glutathione disulfide(2-) + a reduced glutaredoxin in the intracellular. MNXR20655_i (EC 1.8.4.-), no gene assigned.
- H2O + arsenite(1-) + an oxidized glutaredoxin ⇌ a reduced glutaredoxin + arsenate(2-) in the intracellular. MNXR24028_i (EC 1.20.4.1), encoded by MetaCyc_GH9O_5408_MONOMER.
- purine ribonucleoside + arsenate(2-) ⇌ ribose-1-arsenate + purine nucleobase in the intracellular. MNXR37677_i (EC 2.4.2.1), encoded by MetaCyc_GH9O_532_MONOMER or MetaCyc_GH9O_5740_MONOMER.
- a purine 2'-deoxyribonucleoside: + phosphate ⇌ purine nucleobase + 2-deoxy-alpha-D-ribose 1-phosphate(2-) in the intracellular. RXN-14029, encoded by MetaCyc_GH9O_532_MONOMER or MetaCyc_GH9O_5740_MONOMER.
- purine ribonucleoside + phosphate ⇌ alpha-D-ribose 1-phosphate(2-) + purine nucleobase in the intracellular. MNXR37237_i (EC 2.4.2.1), encoded by MetaCyc_GH9O_532_MONOMER or MetaCyc_GH9O_5740_MONOMER.
- 2 H(+) + L-2-amino-3-oxobutanoate ⇌ ammonioacetone + CO(2) in the intracellular. R03758 (EC 1.1.1.103), no gene assigned.
- H(+) + pyruvate + a [pyruvate dehydrogenase E2 protein] N6-lipoyl-L-lysine ⇌ CO(2) + a [pyruvate dehydrogenase E2 protein] N6-S-acetyldihydrolipoyl-L-lysine in the intracellular. MNXR24112_i (EC 1.2.4.1), encoded by MetaCyc_GH9O_188_MONOMER or MetaCyc_GH9O_2586_MONOMER.
- Thiamine diphosphate + a [pyruvate dehydrogenase E2 protein] N6-S-acetyldihydrolipoyl-L-lysine ⇌ a [pyruvate dehydrogenase E2 protein] N6-lipoyl-L-lysine + 2-Hydroxyethyl-ThPP in the intracellular. MNXR62612_i, encoded by MetaCyc_GH9O_188_MONOMER or MetaCyc_GH9O_2586_MONOMER.
- pyruvate + 2-Hydroxyethyl-ThPP ⇌ H(+) + 2-acetyllactate + Thiamine diphosphate in the intracellular. 2-Acetolactate pyruvate-lyase (carboxylating) (EC 2.2.1.6), encoded by STBHUCCB_1350 or STBHUCCB_1360 or STBHUCCB_35810 or STBHUCCB_35820 or STBHUCCB_39220 or STBHUCCB_39230.
- H(+) + AMP + Thiamine diphosphate ⇌ ATP + thiamine(1+) in the intracellular. MNXR57101_i (EC 2.7.6.2), no gene assigned.
- H(+) + thiamine(1+) monophosphate(2-) + ADP ⇌ ATP + thiamine(1+) in the intracellular. MNXR5103_i (EC 2.7.1.89), encoded by MetaCyc_GH9O_2311_MONOMER.
- H2O + thiamine(1+) monophosphate(2-) ⇌ thiamine(1+) + phosphate in the intracellular. MNXR5047_i (EC 3.1.3.2), encoded by MetaCyc_GH9O_5223_MONOMER.
- 2 H(+) + S-adenosyl-L-methionine + cobalt-precorrin-7 ⇌ CO(2) + S-adenosyl-L-homocysteine + cobalt-precorrin-8x in the intracellular. MNXR9219_i (EC 2.1.1.196), encoded by MetaCyc_GH9O_1072_MONOMER.
- cobalt-precorrin-8x ⇌ cobyrinate in the intracellular. MNXR37818_i, encoded by MetaCyc_GH9O_1070_MONOMER.
- H(+) + S-adenosyl-L-homocysteine + cobalt-precorrin-7 ⇌ S-adenosyl-L-methionine + cobalt-precorrin-6B in the intracellular. MNXR17541_i (EC 2.1.1.-), encoded by MetaCyc_GH9O_1072_MONOMER.
- H(+) + cobalt-precorrin-6A + NADPH ⇌ cobalt-precorrin-6B + NADP(+) in the intracellular. MNXR1262_i, encoded by MetaCyc_GH9O_1077_MONOMER.
- H(+) + 6,7-dihydropteridine + NADPH ⇌ 5,6,7,8-tetrahydropteridine + NADP(+) in the intracellular. 5,6,7,8-tetrahydropteridine:NADP+ oxidoreductase (EC 1.5.1.34), encoded by MetaCyc_GH9O_2979_MONOMER.
- H(+) + N-acetyl-L-2-aminoadipate 6-phosphate + NADPH ⇌ N-acetyl-L-2-aminoadipate semialdehyde + NADP(+) + phosphate in the intracellular. MNXR22677_i, encoded by MetaCyc_GH9O_5096_MONOMER.
- S-adenosyl-L-homocysteine + cobalt-precorrin-5A ⇌ S-adenosyl-L-methionine + cobalt-precorrin-4 in the intracellular. MNXR37817_i (EC 2.1.1.133), encoded by MetaCyc_GH9O_1074_MONOMER.
- H(+) + S-adenosyl-L-methionine + cobalt-precorrin-3 ⇌ S-adenosyl-L-homocysteine + cobalt-precorrin-4 in the intracellular. MNXR37816_i (EC 2.1.1.131), encoded by MetaCyc_GH9O_1076_MONOMER.
- H(+) + S-adenosyl-L-homocysteine + cobalt-precorrin-3 ⇌ S-adenosyl-L-methionine + cobalt-precorrin-2 in the intracellular. MNXR37815_i (EC 2.1.1.151), encoded by MetaCyc_GH9O_1079_MONOMER.
- 2 H(+) + precorrin-4(8-) + S-adenosyl-L-homocysteine ⇌ S-adenosyl-L-methionine + precorrin-3B in the intracellular. MNXR36765_i (EC 2.1.1.131), encoded by MetaCyc_GH9O_1076_MONOMER.
- 2 H(+) + S-adenosyl-L-homocysteine + cobalt-precorrin-6A ⇌ S-adenosyl-L-methionine + cobalt-precorrin-5B in the intracellular. MNXR9218_i (EC 2.1.1.195), encoded by MetaCyc_GH9O_1071_MONOMER.
- H2O + cobalt-precorrin-5A ⇌ H(+) + cobalt-precorrin-5B + acetaldehyde in the intracellular. MNXR9226_i (EC 3.7.1.12), encoded by MetaCyc_GH9O_1075_MONOMER.
- 4-fluoro-L-threonine zwitterion + acetaldehyde ⇌ L-threonine zwitterion + fluoroacetaldehyde in the intracellular. fluoroacetaldehyde:L-threonine aldehydetransferase (EC 2.2.1.8), no gene assigned.
- 2-amino-3-hydroxybutanoic acid ⇌ glycine + acetaldehyde in the intracellular. MNXR63891_i (EC 4.1.2.5), encoded by MetaCyc_GH9O_373_MONOMER.
- H(+) + 2-iminoacetate + hydrogen peroxide ⇌ glycine + dioxygen in the intracellular. MNXR22261_i (EC 1.4.3.19), no gene assigned.
- H2O + N(alpha)-methyl-L-tryptophan zwitterion + dioxygen ⇌ hydrogen peroxide + formaldehyde + L-tryptophan zwitterion in the intracellular. MNXR3652_i (EC 1.5.3.2), encoded by MetaCyc_GH9O_2367_MONOMER.
- 2 H2O + formaldehyde ⇌ methanol + hydrogen peroxide in the intracellular. methanol:hydrogen-peroxide oxidoreductase (EC 1.11.1.21, 1.11.1.6, 1.11.1.7), encoded by STBHUCCB_12870 or STBHUCCB_36870.
- H2O + a pectin ⇌ methanol + a pectate in the intracellular. MNXR37225_i (EC 3.1.1.11), encoded by MetaCyc_GH9O_2730_MONOMER.
- methanol + a homogalacturonan ⇌ methylesterified 1,4-α-D-galacturonosyl + H2O in the intracellular. MNXR22497_i (EC 3.1.1.11), encoded by MetaCyc_GH9O_2730_MONOMER.
- (6R)-5,10-methylenetetrahydrofolate + H2O ⇌ formaldehyde + (6S)-5,6,7,8-tetrahydrofolate in the intracellular. R09093, no gene assigned.
- 5,6,7,8-tetrahydrobiopterin + dioxygen + L-phenylalanine ⇌ 4a-hydroxytetrahydrobiopterin + L-tyrosine zwitterion in the intracellular. L-phenylalanine,tetrahydrobiopterin:oxygen oxidoreductase(4-hydroxylating) (EC 1.14.16.1), no gene assigned.
- 2 H(+) + 2-iminoacetate + 5'-deoxyadenosine + L-methionine zwitterion + 4-methylphenol + an oxidized electron acceptor ⇌ S-adenosyl-L-methionine + AH2 + L-tyrosine zwitterion in the intracellular. MNXR57578_i (EC 4.1.99.19), encoded by MetaCyc_GH9O_5138_MONOMER.
- S-adenosyl-L-homocysteine + a methylated ribosomal protein L11 ⇌ S-adenosyl-L-methionine + a non-methylated ribosomal protein L11 in the intracellular. MNXR24277_i, encoded by MetaCyc_GH9O_4204_MONOMER.
- H(+) + S-adenosyl-L-homocysteine + a tRNA containing 5-methyluridine54 ⇌ S-adenosyl-L-methionine + a tRNA uridine54 in the intracellular. MNXR64212_i (EC 2.1.1.35), encoded by MetaCyc_GH9O_5104_MONOMER.
- H(+) + 5-methyluracil747 in 23S rRNA + S-adenosyl-L-homocysteine ⇌ uracil747 in 23S rRNA + S-adenosyl-L-methionine in the intracellular. MNXR57399_i (EC 2.1.1.189), encoded by MetaCyc_GH9O_3669_MONOMER.
- S-adenosyl-L-homocysteine + a methylated methyl acceptor ⇌ S-adenosyl-L-methionine + a demethylated methyl acceptor in the intracellular. MNXR49698_i (EC 2.1.1.-), no gene assigned.
- H(+) + S-adenosyl-L-homocysteine + a phospholipid cyclopropane fatty acid ⇌ a phospholipid olefinic fatty acid + S-adenosyl-L-methionine in the intracellular. S-Adenosyl-L-methionine:unsaturated-phospholipid methyltransferase (cyclizing) (EC 2.1.1.79), encoded by MetaCyc_GH9O_1894_MONOMER.
- H(+) + S-adenosyl-L-homocysteine + a protein L-β-isoaspartate α-methyl ester ⇌ S-adenosyl-L-methionine + a [protein]-L-β-isoaspartate in the intracellular. MNXR19361_i (EC 2.1.1.77), encoded by MetaCyc_GH9O_3631_MONOMER.
- 2 Fe(2+) + 2 dioxygen ⇌ 2 Fe(3+) + 2 superoxide in the intracellular. MNXR22215_i, no gene assigned.
- H(+) + Fe(2+) + hydrogen peroxide ⇌ Fe(3+) + H2O + hydroxyl in the intracellular. MNXR62621_i, no gene assigned.
- H(+) + 8-oxo-dGTP ⇌ dGTP(3-) + hydroxyl in the intracellular. MNXR62372_i, no gene assigned.
- H(+) + 8-oxo-GTP ⇌ GTP + hydroxyl in the intracellular. MNXR62371_i, no gene assigned.
- 2 H(+) + 2 superoxide ⇌ hydrogen peroxide + dioxygen in the intracellular. superoxide:superoxide oxidoreductase (EC 1.15.1.1), encoded by MetaCyc_GH9O_1878_MONOMER or MetaCyc_GH9O_1888_MONOMER.
- dioxygen + dinitrogen ⇌ 2 nitric oxide in the intracellular. R09996, no gene assigned.
- 2 H(+) + NADH(2-) + 5-methylsalicylate + dioxygen ⇌ CO(2) + H2O + NAD(+) + 4-methylcatechol in the intracellular. MNXR20832_i (EC 1.14.13.1), encoded by MetaCyc_GH9O_839_MONOMER.
- H(+) + a 2(R)-hydroperoxy fatty acid ⇌ CO(2) + H2O + fatty aldehyde in the intracellular. MNXR63219_i, no gene assigned.
- CO(2) + phosphoenolpyruvate + IDP ⇌ ITP(3-) + oxaloacetate in the intracellular. MNXR62608_i (EC 4.1.1.32), encoded by MetaCyc_GH9O_4345_MONOMER or MetaCyc_GH9O_5094_MONOMER.
- a biotinylated [BCCP monomer] + diphosphate(3-) + AMP ⇌ a [biotin-carboxyl-carrier protein monomer] + ATP + biotin in the intracellular. MNXR20176_i (EC 6.3.4.15), encoded by MetaCyc_GH9O_5115_MONOMER.
- thioredoxin + biotinate sulfoxide ⇌ thioredoxin disulfide + H2O + biotin in the intracellular. MNXR63936_i (EC 1.-.-.-), encoded by MetaCyc_GH9O_4517_MONOMER.
- diphosphate(3-) + AMP + [propionyl-CoA:carbon-dioxide ligase (ADP-forming)] ⇌ apo-[propionyl-CoA:carbon-dioxide ligase (ADP-forming)] + ATP + biotin in the intracellular. Biotin:apo-[propionyl-CoA:carbon-dioxide ligase (ADP-forming)] (EC 6.3.4.10), encoded by MetaCyc_GH9O_5115_MONOMER.
- ATP + biotin + a calmodulin L-lysine ⇌ diphosphate(3-) + AMP + [3-methylcrotonoyl-CoA:carbon-dioxide ligase(ADP-forming)] in the intracellular. Biotin:apo[methylmalonyl-CoA:pyruvate carboxyltransferase] ligase (AMP-forming) (EC 6.3.4.11, 6.3.4.9), encoded by MetaCyc_GH9O_5115_MONOMER.
- diphosphate(3-) + AMP + [methylmalonyl-CoA:pyruvate carboxytransferase] ⇌ a apo-[methylmalonyl-CoA:pyruvate carboxytransferase] + ATP + biotin in the intracellular. MNXR20058_i (EC 6.3.4.9), encoded by MetaCyc_GH9O_5115_MONOMER.
- diphosphate(3-) + AMP + acyl-CoA ⇌ CoA + ATP + fatty acid anion in the intracellular. Acid:CoA ligase (AMP-forming) (EC 6.2.1.2), encoded by MetaCyc_GH9O_1981_MONOMER.
- H(+) + fatty acid anion + phosphate ⇌ acyl monophosphate + H2O in the intracellular. Acyl phosphate phosphohydrolase (EC 3.6.1.7), encoded by MetaCyc_GH9O_2470_MONOMER.
- H2O + acyl-CoA ⇌ H(+) + CoA + fatty acid anion in the intracellular. Acyl-CoA hydrolase (EC 3.1.2.18, 3.1.2.19, 3.1.2.20), encoded by MetaCyc_GH9O_3103_MONOMER.
- 2 H(+) + diphosphate(3-) + AMP + glutamyl-queuosine at position 34 of a tRNAAsp ⇌ ATP + L-glutamate + queuosine at position 34 of a tRNAAsp in the intracellular. MNXR63924_i (EC 2.4.1.-), encoded by MetaCyc_GH9O_235_MONOMER.
- ATP + messenger RNA ⇌ diphosphate(3-) + messenger RNA in the intracellular. MNXR62071_i (EC 2.7.7.19), encoded by MetaCyc_GH9O_234_MONOMER.
- 3 H(+) + 6 diphosphate(3-) + 6 AMP + enterobactin ⇌ 6 ATP + 3 2,3-dihydroxybenzoate + 3 L-serine in the intracellular. 2,3-dihydroxybenzoate:L-serine ligase (EC 6.3.2.14), encoded by MetaCyc_GH9O_2960_MONOMER or MetaCyc_GH9O_2968_MONOMER.
- a carboxy-adenylated small subunit of molybdopterin synthase + diphosphate(3-) ⇌ a small subunit of molybdopterin synthase + ATP in the intracellular. MNXR21418_i (EC 2.7.7.80), no gene assigned.
- H(+) + ATP + molybdopterin(3-) ⇌ diphosphate(3-) + adenylyl-molybdopterin in the intracellular. MNXR63502_i (EC 2.7.7.75), encoded by MetaCyc_GH9O_8_MONOMER.
- H(+) + molybdic acid + adenylyl-molybdopterin ⇌ 3 H(+) + AMP + H2O + MoO2-molybdopterin cofactor in the intracellular. adenylyl-molybdopterin:molybdate molybdate transferase (AMP-forming) (EC 2.10.1.1), encoded by MetaCyc_GH9O_2648_MONOMER.
- diphosphate(3-) + AMP + a (R)-2-hydroxy straight chain 2,3,4-saturated fatty acyl CoA ⇌ CoA + ATP + a (R)-2-hydroxy straight chain 2,3,4-saturated fatty acid in the intracellular. MNXR64146_i (EC 6.2.1.-), no gene assigned.
- 2 H(+) + a citrate lyase apo-[acyl-carrier protein] + 2'-(5''-triphosphoribosyl)-3'-dephospho-CoA ⇌ diphosphate(3-) + a citrate lyase holo-[acyl-carrier protein] in the intracellular. MNXR61616_i (EC 2.7.7.61), encoded by MetaCyc_GH9O_2933_MONOMER.
- H(+) + diphosphate(3-) + GTP ⇌ H(+) + guanosine 3'-diphosphate 5'-triphosphate + H2O in the intracellular. MNXR63945_i (EC 3.1.7.2), encoded by MetaCyc_GH9O_4632_MONOMER.
- diphosphate(3-) + AMP + OPC8-CoA ⇌ CoA + ATP + 3-oxo-2-(cis-2'-pentenyl)-cyclopentane-1-octanoate in the intracellular. MNXR37323_i (EC 6.2.1.-), no gene assigned.
- thioredoxin + a protein-L-methionine-(R)-S-oxide ⇌ thioredoxin disulfide + H2O + L-methionine zwitterion in the intracellular. MNXR61474_i (EC 1.8.4.12), encoded by MetaCyc_GH9O_2051_MONOMER.
- H2O + formyl-L-methionyl peptide ⇌ H(+) + formate + methionyl peptide in the intracellular. Formyl-L-methionyl peptide amidohydrolase (EC 3.5.1.88), encoded by MetaCyc_GH9O_4238_MONOMER.
- H(+) + 3-amino-L-alanine + H2O ⇌ 2 NH4(+) + pyruvate in the intracellular. 2,3-diaminopropanoate ammonia-lyase (adding water; pyruvate-forming) (EC 4.3.1.15), encoded by MetaCyc_GH9O_2503_MONOMER.
- 2 H(+) + 2 a reduced cytochrome c-553 + pyruvate ⇌ 2 an oxidized cytochrome c-553 + (R)-lactate in the intracellular. MNXR61446_i (EC 1.1.2.5), encoded by MetaCyc_GH9O_850_MONOMER or MetaCyc_GH9O_1622_MONOMER.
- pyruvate + 3'-phospho-L-histidine ⇌ a [protein]-L-histidine + phosphoenolpyruvate in the intracellular. MNXR61613_i (EC 2.7.3.9), encoded by MetaCyc_GH9O_520_MONOMER.
- H(+) + pyruvate + isothiocyanic acid ⇌ H(+) + 3-mercaptopyruvate + hydrogen cyanide in the intracellular. 3-mercaptopyruvate:cyanide sulfurtransferase (EC 2.8.1.2), encoded by MetaCyc_GH9O_403_MONOMER.
- pyruvate + hydroxylamine ⇌ H2O + pyruvate oxime in the intracellular. MNXR22557_i, no gene assigned.
- pyruvate + N-acetyl-alpha-D-mannosamine ⇌ N-acetylneuraminate in the intracellular. MNXR61854_i (EC 4.1.3.3), encoded by MetaCyc_GH9O_4153_MONOMER.
- a biotinylated [BCCP dimer] + malonyl-CoA ⇌ a carboxylated-biotinylated [BCCP dimer] + acetyl-CoA(4-) in the intracellular. MNXR63875_i (EC 6.4.1.2), no gene assigned.
- H2O + 3-[(3aS,4S,5R,7aS)-5-hydroxy-7a-methyl-1-oxo-octahydro-1H-inden-4-yl]-3-oxopropanoyl-CoA ⇌ H(+) + 3-[(3aS,4S,5R,7aS)-5-hydroxy-7a-methyl-1-oxo-octahydro-1H-indene-4-carboxylate + acetyl-CoA(4-) in the intracellular. MNXR22346_i (EC 3.1.2.-), no gene assigned.
- a cis-3-enoyl-CoA ⇌ a trans-2-enoyl-CoA in the intracellular. MNXR20332_i (EC 5.3.3.8), encoded by MetaCyc_GH9O_4929_MONOMER.
- H2O + protein polypeptide chain ⇌ a peptide in the intracellular. MNXR61807_i (EC 3.4.24.-, 3.4.24.55, 3.4.24.76, 3.4.24.77), encoded by MetaCyc_GH9O_568_MONOMER or MetaCyc_GH9O_887_MONOMER or MetaCyc_GH9O_1288_MONOMER or MetaCyc_GH9O_1526_MONOMER or MetaCyc_GH9O_2045_MONOMER or MetaCyc_GH9O_4075_MONOMER or MetaCyc_GH9O_4186_MONOMER.
- ATP + protein polypeptide chain ⇌ a phosphoprotein + ADP in the intracellular. ATP:protein phosphotransferase (EC 2.7.1.13, 2.7.11.1, 2.7.11.10, 2.7.11.11, 2.7.11.12, 2.7.11.13, 2.7.11.17, 2.7.11.21, 2.7.11.22, 2.7.11.24, 2.7.11.25, 2.7.11.30, 2.7.11.8, 2.7.11.9, 2.7.12.1, 2.7.12.2), encoded by MetaCyc_GH9O_4945_MONOMER.
- H2O + a phosphoprotein ⇌ protein polypeptide chain + phosphate in the intracellular. Phosphoprotein phosphohydrolase (EC 3.1.3.16), encoded by MetaCyc_GH9O_3607_MONOMER.
- Leu-tRNA(Leu) + protein polypeptide chain ⇌ L-leucyl-protein + polynucleotide in the intracellular. L-Leucyl-tRNA:protein leucyltransferase (EC 2.3.2.6), encoded by MetaCyc_GH9O_2564_MONOMER.
- H2O + N-substituted aminoacyl-tRNA ⇌ an N-substituted amino acid + polynucleotide in the intracellular. MNXR61873_i (EC 3.1.1.29), encoded by MetaCyc_GH9O_1441_MONOMER.
- polynucleotide ⇌ tRNA containing 5,6-dihydrouridine in the intracellular. MNXR63853_i, encoded by MetaCyc_GH9O_840_MONOMER or MetaCyc_GH9O_4208_MONOMER or MetaCyc_GH9O_5215_MONOMER.
- sn-glycerol 1-phosphate(2-) + a diacylglycerol prolipoprotein ⇌ a prolipoprotein + sn-glycerol 3-phosphate(2-) in the intracellular. MNXR63856_i, encoded by MetaCyc_GH9O_3724_MONOMER.
- H(+) + ADP + 3-(3-sn-phosphatidyl)-sn-glycerol 1-phosphate ⇌ ATP + sn-glycerol 3-phosphate(2-) in the intracellular. MNXR63889_i, encoded by MetaCyc_GH9O_881_MONOMER.
- D-alanine zwitterion + UDP-N-acetylmuramoyl-L-alanyl-D-glutamyl-meso-2,6-diaminoheptanedioate-D-alanine(4-) ⇌ UDP-N-acetylmuramoyl-L-alanyl-D-glutamyl-6-carboxy-L-lysyl-D-alanyl-D-alanine + H2O in the intracellular. UDP-N-acetylmuramoyl-L-alanyl-D-glutamyl-6-carboxy-L-lysyl-D-alanyl-D-alanine carboxypeptidase (EC 3.4.17.8), encoded by MetaCyc_GH9O_1039_MONOMER or MetaCyc_GH9O_4106_MONOMER.
- H(+) + a peptidoglycan with D,D cross-link (S. aureus) + 4 D-alanine zwitterion + Undecaprenyl diphosphate ⇌ 2 a peptidoglycan dimer (S. aureus) + 3 H2O in the intracellular. MNXR62278_i (EC 3.4.16.4), encoded by MetaCyc_GH9O_1039_MONOMER or MetaCyc_GH9O_4106_MONOMER.
- a peptidoglycan dimer (meso-diaminopimelate containing) + 2 H2O ⇌ a peptidoglycan with D,D cross-links (meso-diaminopimelate containing) + 2 D-alanine zwitterion + Undecaprenyl diphosphate in the intracellular. MNXR62348_i (EC 3.4.16.4), encoded by MetaCyc_GH9O_1039_MONOMER or MetaCyc_GH9O_4106_MONOMER.
- H(+) + a peptidoglycan with D,D cross-link (E. faecium) + 4 D-alanine zwitterion + Undecaprenyl diphosphate ⇌ 2 a peptidoglycan dimer (E. faeciums) + 3 H2O in the intracellular. MNXR62358_i (EC 3.4.16.4), encoded by MetaCyc_GH9O_1039_MONOMER or MetaCyc_GH9O_4106_MONOMER.
- D-alanine zwitterion + a N-acetylglucosamine--N-acetylmuramyl-(tetrapeptide) pyrophosphoryl-undecaprenol ⇌ a lipid II + H2O in the intracellular. MNXR19851_i (EC 3.4.16.4), encoded by MetaCyc_GH9O_1039_MONOMER or MetaCyc_GH9O_4106_MONOMER.